BV (cumbof/muODE): indole-3-acetate biosynthesis VI (bacteria)
Organism: an organism or community that the file does not name
9 reactions and 2 genes.

1. L-Aspartate:2-oxoglutarate aminotransferase, EC 2.6.1.1, 2.6.1.57, 2.6.1.27
   2-Oxoglutarate + L-Aspartate ⇌ L-Glutamate + Oxaloacetate  (cytosol)
   Genes: CP000139_1_149 or CP000139_1_2279
   KEGG R00355; MetaNetX MNXR96079

2. L-Tryptophan:2-oxoglutarate aminotransferase, EC 2.6.1.1, 2.6.1.57, 2.6.1.27
   2-Oxoglutarate + L-Tryptophan ⇌ L-Glutamate + Indolepyruvate  (cytosol)
   Genes: CP000139_1_149 or CP000139_1_2279
   KEGG R00684; MetaNetX MNXR104947

3. L-Phenylalanine:2-oxoglutarate aminotransferase, EC 2.6.1.1, 2.6.1.57, 2.6.1.27
   2-Oxoglutarate + L-Phenylalanine ⇌ L-Glutamate + Phenylpyruvate  (cytosol)
   Genes: CP000139_1_149 or CP000139_1_2279
   MetaNetX MNXR102631

4. L-Tyrosine:2-oxoglutarate aminotransferase, EC 2.6.1.1, 2.6.1.57, 2.6.1.27
   2-Oxoglutarate + L-Tyrosine ⇌ L-Glutamate + p-hydroxyphenylpyruvate  (cytosol)
   Genes: CP000139_1_149 or CP000139_1_2279
   KEGG R00734; MetaNetX MNXR105000

5. L-Cysteine:2-oxoglutarate aminotransferase, EC 2.6.1.1, 2.6.1.57, 2.6.1.27
   2-Oxoglutarate + L-Cysteine ⇌ L-Glutamate + Mercaptopyruvate  (cytosol)
   Genes: CP000139_1_149 or CP000139_1_2279
   KEGG R00895, R00896; MetaNetX MNXR96990

6. L-Cysteate:2-oxoglutarate aminotransferase, EC 2.6.1.1, 2.6.1.57, 2.6.1.27
   2-Oxoglutarate + L-Cysteate ⇌ L-Glutamate + 3-Sulfopyruvate  (cytosol)
   Genes: CP000139_1_149 or CP000139_1_2279
   KEGG R02433; MetaNetX MNXR95161

7. 3-Sulfino-L-alanine:2-oxoglutarate aminotransferase, EC 2.6.1.1, 2.6.1.57, 2.6.1.27
   2-Oxoglutarate + 3-Sulfinoalanine ⇌ L-Glutamate + 3-Sulfinopyruvate  (cytosol)
   Genes: CP000139_1_149 or CP000139_1_2279
   KEGG R02619; MetaNetX MNXR107620

8. 5-Hydroxy-L-tryptophan:2-oxoglutarate aminotransferase, EC 2.6.1.1, 2.6.1.57, 2.6.1.27
   2-Oxoglutarate + 5-Hydroxy-L-tryptophan ⇌ L-Glutamate + 5-Hydroxyindolepyruvate  (cytosol)
   Genes: CP000139_1_149 or CP000139_1_2279
   MetaNetX MNXR107675

9. L-erythro-4-Hydroxyglutamate:2-oxoglutarate aminotransferase, EC 2.6.1.1, 2.6.1.57, 2.6.1.27
   2-Oxoglutarate + (2S,4R)-2-amino-4-hydroxypentanedioate ⇌ L-Glutamate + (2R)-2-hydroxy-4-oxopentanedioate  (cytosol)
   Genes: CP000139_1_149 or CP000139_1_2279

Genes: CP000139_1_149, CP000139_1_2279